# Cardiolipin Biosynthesis CL(14:0/15:0/a-15:0/a-15:0) (SMP0273898)

Organism: Mus musculus
Category: Metabolite Pathway / Metabolic

## Summary
Cardiolipin (CL) is an important component of the inner mitochondrial membrane where it constitutes about 20% of the total lipid composition. It is essential for the optimal function of numerous enzymes that are involved in mitochondrial energy metabolism (Wikipedia). Cardiolipin biosynthesis occurs mainly in the mitochondria, but there also exists an alternative synthesis route for CDP-diacylglycerol that takes place in the endoplasmic reticulum. This second route may supplement this pathway. All membrane-localized enzymes are coloured dark green in the image. First, dihydroxyacetone phosphate (or glycerone phosphate) from glycolysis is used by the cytosolic enzyme glycerol-3-phosphate dehydrogenase [NAD(+)] to synthesize sn-glycerol 3-phosphate. Second, the mitochondrial outer membrane enzyme glycerol-3-phosphate acyltransferase esterifies an acyl-group to the sn-1 position of sn-glycerol 3-phosphate to form 1-acyl-sn-glycerol 3-phosphate (lysophosphatidic acid or LPA). Third, the enzyme 1-acyl-sn-glycerol-3-phosphate acyltransferase converts LPA into phosphatidic acid (PA or 1,2-diacyl-sn-glycerol 3-phosphate) by esterifying an acyl-group to the sn-2 position of the glycerol backbone. PA is then transferred to the inner mitochondrial membrane to continue cardiolipin synthesis. Fourth, magnesium-dependent phosphatidate cytidylyltransferase catalyzes the conversion of PA into CDP-diacylglycerol. Fifth, CDP-diacylglycerol--glycerol-3-phosphate 3-phosphatidyltransferase synthesizes phosphatidylglycerophosphate (PGP). Sixth, phosphatidylglycerophosphatase and protein-tyrosine phosphatase dephosphorylates PGP to form phosphatidylglycerol (PG). Last, cardiolipin synthase catalyzes the synthesis of cardiolipin by transferring a phosphatidyl group from a second CDP-diacylglycerol to PG. It requires a divalent metal cation cofactor.

## References
PMID 3027100, PMID 3755721, PMID 3015943, PMID 1721057, PMID 16682971, PMID 16141072